A KEGG organism pathway
Organism: Bacillus subtilis subsp. subtilis JH642 (Prokaryotes > Bacteria > Bacilli > Bacillus)
Projected from a reference pathway through KEGG orthologs, so not all of it need apply to this organism.

Reactions
Digalactosylceramide => Galactosylceramide. Digalactosylceramide + H2O <=> Galactosylceramide + D-Galactose (R04019, EC 3.2.1.22). Catalysed by alpha-galactosidase: melA (BSUA_03219).
Lactosylceramide => Glucosylceramide. Lactosylceramide + H2O <=> Glucosylceramide + D-Galactose (R03355, EC 3.2.1.23). Catalysed by beta-galactosidase: yesZ (BSUA_00781).
alpha-D-Galactosyl-(1->4)-beta-D-galactosyl-(1->4)-beta-D-glucosyl-(1<->1)-ceramide => Lactosylceramide. alpha-D-Galactosyl-(1->4)-beta-D-galactosyl-(1->4)-beta-D-glucosyl-(1<->1)-ceramide + H2O <=> D-Galactose + Lactosylceramide (R03618, EC 3.2.1.22). Catalysed by alpha-galactosidase: melA.

Name of this pathway: Sphingolipid metabolism - Bacillus subtilis subsp. subtilis JH642
KEGG pathway bsul00600
Class: Metabolism > Lipid metabolism
